Ubiquinone and other terpenoid-quinone biosynthesis in Acaryochloris marina (strain MBIC 11017)
Subsystem of Path2Models BMID000000140669, a genome-scale metabolic model of Acaryochloris marina (strain MBIC 11017). It holds 33 reactions and 38 genes.
The model assigns no subsystems; reactions are grouped by the KEGG pathway of their KEGG reaction, so a group may be only a fragment of its pathway. Arrows are two-way because the pipeline did not curate directions.

1. 4-(2-carboxyphenyl)-4-oxobutanoyl-CoA dehydratase (cyclizing), EC 4.1.3.36
   H2O + 1,4-dihydroxy-2-naphthoyl-CoA(4-) <-> H(+) + 4-(2'-carboxyphenyl)-4-oxobutyryl-CoA  (intracellular)
   Genes: AM1_5258 or MetaCyc_GCZJ_5245_MONOMER

2. O-Succinylbenzoate:CoA ligase (AMP-forming), EC 6.2.1.26
   diphosphate(3-) + AMP + 4-(2'-carboxyphenyl)-4-oxobutyryl-CoA <-> CoA + 2-succinatobenzoate + ATP  (intracellular)
   Genes: AM1_3754 or MetaCyc_GCZJ_1233_MONOMER or MetaCyc_GCZJ_3743_MONOMER

3. (1R,6R)-6-hydroxy-2-succinylcyclohexa-2,4-diene-1-carboxylate hydrolyase (2-succinylbenzoate-forming), EC 4.2.1.113
   2-succinatobenzoate + H2O <-> (1R,6R)-2-(3-carboxylatopropanoyl)-6-hydroxycyclohexa-2,4-diene-1-carboxylate  (intracellular)
   Genes: AM1_3753 or MetaCyc_GCZJ_3742_MONOMER

4. 2-succinyl-6-hydroxy-2,4-cyclohexadiene-1-carboxylate synthase, EC 4.2.99.20
   (1R,6R)-2-(3-carboxylatopropanoyl)-6-hydroxycyclohexa-2,4-diene-1-carboxylate + pyruvate <-> 2-succinyl-5-enolpyruvyl-6-hydroxy-3-cyclohexene-1-carboxylate  (intracellular)
   Genes: AM1_4012 or MetaCyc_GCZJ_1098_MONOMER

5. 2-succinyl-5-enolpyruvyl-6-hydroxy-3-cyclohexene-1-carboxylate synthase, EC 2.2.1.9
   H(+) + 2-oxoglutarate + isochorismate(2-) <-> CO(2) + 2-succinyl-5-enolpyruvyl-6-hydroxy-3-cyclohexene-1-carboxylate  (intracellular)
   Genes: AM1_1108 or MetaCyc_GCZJ_1098_MONOMER

6. 4-hydroxy-3-polyprenylbenzoate carboxy-lyase, EC 4.1.1.-
   H(+) + 4-Hydroxy-3-polyprenylbenzoate <-> CO(2) + 2-Polyprenylphenol  (intracellular)
   Genes: AM1_2036 or AM1_2908

7. 3-octaprenyl-4-hydroxybenzoate carboxy-lyase, EC 4.1.1.-
   H(+) + 4-hydroxy-3-octaprenylbenzoate <-> CO(2) + 2-octaprenylphenol  (intracellular)
   Genes: AM1_2036 or AM1_2908 or MetaCyc_GCZJ_2025_MONOMER

8. R04987, EC 1.14.13.-
   3-(all-trans-octaprenyl)benzene-1,2-diol + H2O + NADP(+) <-> H(+) + 2-octaprenylphenol + dioxygen + NADPH  (intracellular)
   Genes: MetaCyc_GCZJ_5595_MONOMER

9. 4-Hydroxyphenylpyruvate:oxygen oxidoreductase (hydroxylating,decarboxylating), EC 1.13.11.27
   CO(2) + homogentisate <-> 3-(4-hydroxyphenyl)pyruvate + dioxygen  (intracellular)
   Genes: AM1_4550 or MetaCyc_GCZJ_4537_MONOMER or MetaCyc_GCZJ_8435_MONOMER or MetaCyc_GCZJ_7859_MONOMER or MetaCyc_GCZJ_6855_MONOMER

10. L-tyrosine:2-oxoglutarate aminotransferase, EC 2.6.1.1, 2.6.1.5, 2.6.1.57, 2.6.1.9
   2-oxoglutarate + L-tyrosine zwitterion <-> 3-(4-hydroxyphenyl)pyruvate + L-glutamate  (intracellular)
   Genes: AM1_2621 or AM1_5733

11. R08773, EC 1.14.13.-
   H2O + 2-Polyprenyl-6-methoxy-1,4-benzoquinone <-> dioxygen + 2-Polyprenyl-6-methoxyphenol  (intracellular)
   Genes: AM1_4033

12. S-adenosyl-L-methionine:3-polyprenylcatechol 1-O-methyltransferase, EC 2.1.1.222
   H(+) + S-adenosyl-L-homocysteine + 2-Polyprenyl-6-methoxyphenol <-> S-adenosyl-L-methionine + 2-Polyprenyl-6-hydroxyphenol  (intracellular)
   Genes: AM1_5013

13. S-adenosyl-L-methionine:3-(all-trans-octaprenyl)benzene-1,2-diol 2-O-methyltransferase, EC 2.1.1.222, 2.1.1.64
   H(+) + 2-methoxy-6-(all-trans-octaprenyl)phenol + S-adenosyl-L-homocysteine <-> S-adenosyl-L-methionine + 3-(all-trans-octaprenyl)benzene-1,2-diol  (intracellular)
   Genes: AM1_5013 or MetaCyc_GCZJ_4999_MONOMER

14. R08781, EC 2.1.1.114, 2.1.1.64
   S-adenosyl-L-homocysteine + Ubiquinone <-> S-adenosyl-L-methionine + 2-Polyprenyl-3-methyl-5-hydroxy-6-methoxy-1,4-benzoquinone  (intracellular)
   Genes: AM1_5013

15. R05614, EC 2.1.1.64
   H(+) + S-adenosyl-L-homocysteine + Ubiquinone-8 <-> S-adenosyl-L-methionine + 5-hydroxy-6-methoxy-3-methyl-2-octaprenyl-1,4-benzoquinone  (intracellular)
   Genes: AM1_5013

16. R06859, EC 2.1.1.163
   H(+) + Phylloquinone + S-adenosyl-L-homocysteine <-> S-adenosyl-L-methionine + demethylphylloquinone  (intracellular)
   Genes: AM1_3823

17. R06858, EC 2.5.1.-
   1,4-dihydroxy-2-naphthoate + Phytyl diphosphate <-> diphosphate(3-) + CO(2) + demethylphylloquinone  (intracellular)
   Genes: AM1_1110

18. all-trans-polyprenyl diphosphate:1,4-dihydroxy-2-naphthoate polyprenyltransferase, EC 2.5.1.74
   1,4-dihydroxy-2-naphthoate + all-trans-Octaprenyl diphosphate <-> diphosphate(3-) + CO(2) + 2-Demethylmenaquinone  (intracellular)
   Genes: AM1_1110

19. S-adenosyl-L-methione:demethylmenaquinone methyltransferase, EC 2.1.1.163
   H(+) + S-adenosyl-L-homocysteine + Menaquinone <-> S-adenosyl-L-methionine + 2-Demethylmenaquinone  (intracellular)
   Genes: AM1_3823

20. S-adenosyl-L-methionine:delta-tocopherol 5-O-methyltransferase, EC 2.1.1.95
   H(+) + S-adenosyl-L-homocysteine + beta-tocopherol <-> S-adenosyl-L-methionine + delta-tocopherol  (intracellular)
   Genes: AM1_4540

21. R07503
   delta-tocopherol <-> 2-methyl-6-phytyl-1,4-benzoquinol  (intracellular)
   Genes: AM1_2430

22. phytyl-diphosphate:homogentisate phytyltransferase (decarboxylating), EC 2.5.1.-
   H(+) + homogentisate + Phytyl diphosphate <-> H(+) + diphosphate(3-) + CO(2) + 2-methyl-6-phytyl-1,4-benzoquinol  (intracellular)
   Genes: AM1_4541

23. Polyisopentenylpyrolinate:4-hydroxybenzoate nonaprenyltransferase, EC 2.5.1.-, 2.5.1.39
   H(+) + diphosphate(3-) + 4-Hydroxy-3-polyprenylbenzoate <-> 4-hydroxybenzoate + all-trans-Polyprenyl diphosphate  (intracellular)
   Genes: AM1_3602 or AM1_D0196

24. all-trans-octaprenyl-diphosphate:4-hydroxybenzoate 3-octaprenyltransferase, EC 2.5.1.-, 2.5.1.39
   4-hydroxybenzoate + all-trans-Octaprenyl diphosphate <-> diphosphate(3-) + 4-hydroxy-3-octaprenylbenzoate  (intracellular)
   Genes: AM1_3602 or AM1_D0196

25. solanesyl-diphosphate:4-hydroxybenzoate nonaprenyltransferase, EC 2.5.1.39
   H(+) + diphosphate(3-) + nonaprenyl-4-hydroxybenzoate <-> 4-hydroxybenzoate + Solanesyl diphosphate  (intracellular)

26. R05616, EC 2.5.1.-, 2.5.1.39
   all-trans-Hexaprenyl diphosphate + 4-hydroxybenzoate <-> diphosphate(3-) + 3-hexaprenyl-4-hydroxybenzoate  (intracellular)

27. S-adenosyl-L-methionine:gamma-tocopherol 5-O-methyltransferase, EC 2.1.1.95
   H(+) + S-adenosyl-L-homocysteine + (+)-alpha-tocopherol <-> S-adenosyl-L-methionine + gamma-tocopherol  (intracellular)
   Genes: AM1_4540

28. R08774, EC 2.1.1.201
   S-adenosyl-L-homocysteine + 2-Polyprenyl-3-methyl-6-methoxy-1,4-benzoquinone <-> S-adenosyl-L-methionine + 2-Polyprenyl-6-methoxy-1,4-benzoquinone  (intracellular)
   Genes: AM1_3823

29. methyltransferase, EC 2.1.1.163, 2.1.1.201
   H(+) + S-adenosyl-L-homocysteine + 2-Octaprenyl-3-methyl-6-methoxy-1,4-benzoquinone <-> S-adenosyl-L-methionine + 6-methoxy-2-octaprenyl-1,4-benzoquinone  (intracellular)
   Genes: AM1_3823

30. R04989, EC 1.14.13.-
   2-methoxy-6-(all-trans-octaprenyl)phenol + dioxygen + NADPH <-> 6-methoxy-2-octaprenyl-1,4-benzoquinone + H2O + NADP(+)  (intracellular)
   Genes: AM1_4033

31. R07502
   gamma-tocopherol <-> 2,3-dimethyl-6-phytyl-1,4-benzoquinol  (intracellular)
   Genes: AM1_2430

32. chorismate hydroxymutase, EC 5.4.4.2, 5.4.99.6
   chorismate(2-) <-> isochorismate(2-)  (intracellular)
   Genes: AM1_1109 or AM1_A0125 or AM1_A0247 or MetaCyc_GCZJ_6520_MONOMER or MetaCyc_GCZJ_1099_MONOMER

33. 1,4-dihydroxy-2-naphthoyl-CoA hydrolase, EC 3.1.2.28
   H2O + 1,4-dihydroxy-2-naphthoyl-CoA(4-) <-> H(+) + CoA + 1,4-dihydroxy-2-naphthoate  (intracellular)
   Genes: AM1_3146 or MetaCyc_GCZJ_3136_MONOMER